One subsystem of AGORA2 Enterococcus faecalis B5076, a genome-scale metabolic model of Enterococcus faecalis B5076, version 2.01: 71 reactions and 37 genes.

- 2,3-cyclic UMP(1-) + Water => 3-UMP(2-) + proton in the cytosol. 2,3-Cyclic UMP 3-nucleotidohydrolase (EC 3.1.4.16), encoded by SQU_RS04190 or SQU_RS16865.
- 2,3-Cyclic CMP + Water => 3-cmp + proton in the cytosol. 2,3-Cyclic CMP 3-nucleotidohydrolase (EC 3.1.4.16), encoded by SQU_RS16865 or SQU_RS04190.
- 2,3-Cyclic AMP + Water => 3-AMP(2-) + proton in the cytosol. 2,3-Cyclic AMP 3-nucleotidohydrolase (EC 3.1.4.16), encoded by SQU_RS16865 or SQU_RS04190.
- 2,3-Cyclic GMP + Water => 3-GMP + proton in the cytosol. 2,3-Cyclic GMP 3-nucleotidohydrolase (EC 3.1.4.16), encoded by SQU_RS16865 or SQU_RS04190.
- AMP + ATP <=> 2 ADP in the cytosol. Adenylate Kinase (EC 2.7.4.3), encoded by 1157412.3.219_17.peg.
- AMP + triphosphate(5-) <=> ADP + Diphosphate in the cytosol. adenylate kinase (Inorganic triphosphate) (EC 2.7.4.3), encoded by SQU_RS04760.
- AMP + GTP <=> ADP + GDP in the cytosol. Adentylate Kinase (GTP) (EC 2.7.4.10, 2.7.4.4), encoded by 1157412.3.219_17.peg.
- ATP => 3,5-cyclic AMP(1-) + Diphosphate in the cytosol. Adenylate Cyclase (EC 4.6.1.1), encoded by SQU_RS15785 or SQU_RS15785.
- ADPribose + Water => AMP + 2 proton + alpha-D-Ribose 5-phosphate in the cytosol. ADPribose Diphosphatase (EC 3.6.1.13), encoded by SQU_RS15900.
- Water + adenosine 3,5-bismonophosphate(4-) => AMP + hydrogenphosphate in the cytosol. 3, 5-Bisphosphate Nucleotidase (EC 3.1.3.7, 3.1.3.97), no gene assigned.
- ATP + Cytidine => ADP + CMP + proton in the cytosol. ATPcytidine 5-Phosphotransferase (EC 2.7.1.213, 2.7.1.48), encoded by SQU_RS07590.
- Cytidine + GTP => CMP + GDP + proton in the cytosol. cytidine kinase (GTP) (EC 2.7.1.213, 2.7.1.48), encoded by SQU_RS07590.
- ATP + CMP <=> ADP + CDP in the cytosol. Cytidylate Kinase (CMP) (EC 2.7.4.14, 2.7.4.25), encoded by SQU_RS11185.
- AMP + CTP <=> ADP + CDP in the cytosol. adenylate kinase (CTP), encoded by 1157412.3.219_17.peg.
- ATP + CDP <=> ADP + CTP in the cytosol. Nucleoside-Diphosphate Kinase (ATP:CDP) (EC 2.7.4.6), encoded by SQU_RS08600.
- CTP + Reduced thioredoxin => dCTP + Water + Oxidized thioredoxin in the cytosol. ribonucleoside-triphosphate reductase (CTP) (EC 1.17.4.2), encoded by SQU_RS16150.
- AMP + dCTP <=> ADP + dCDP in the cytosol. adenylate kinase (dCTP), encoded by 1157412.3.219_17.peg.
- ATP + dCMP <=> ADP + dCDP in the cytosol. Cytidylate Kinase (dCMP) (EC 2.7.4.13, 2.7.4.14, 2.7.4.25), encoded by SQU_RS11185.
- ATP + dCDP <=> ADP + dCTP in the cytosol. Nucleoside-Diphosphate Kinase (ATP:dCDP) (EC 2.7.4.6), encoded by SQU_RS08600.
- CDP + Reduced thioredoxin => dCDP + Water + Oxidized thioredoxin in the cytosol. Ribonucleoside-Diphosphate Reductase (CDP) (EC 1.17.4.1), encoded by (SQU_RS10920 or SQU_RS06200) and SQU_RS06195 and SQU_RS06190.
- ATP + Deoxyuridine => ADP + dUMP + proton in the cytosol. Deoxyuridine Kinase (ATP:Deoxyuridine) (EC 2.7.1.145, 2.7.1.21), encoded by SQU_RS15245.
- dUMP + 5,10-Methylenetetrahydrofolate => 7,8-Dihydrofolate + dTMP in the cytosol. Thymidylate Synthase (EC 2.1.1.45), encoded by 1157412.3.1447_20.peg or 1157412.3.3013_20.peg.
- ATP + dTMP => ADP + dTDP in the cytosol. DTMP Kinase (EC 2.7.4.12, 2.7.4.13, 2.7.4.9), encoded by SQU_RS16200.
- AMP + dTTP <=> ADP + dTDP in the cytosol. adenylate kinase (dTTP), encoded by 1157412.3.219_17.peg.
- ATP + dTDP <=> ADP + dTTP in the cytosol. Nucleoside-Diphosphate Kinase (ATP:dTDP) (EC 2.7.4.6), encoded by SQU_RS08600.
- Deoxyuridine + hydrogenphosphate <=> 2-Deoxy-D-ribose 1-phosphate + uracil in the cytosol. Deoxyuridine Phosphorylase (EC 2.4.2.1, 2.4.2.2, 2.4.2.3, 2.4.2.4), encoded by (SQU_RS04570 or SQU_RS04575) or SQU_RS04520.
- Water + Inosine => Hypoxanthine + D-ribose in the cytosol. Inosine hydrolase (EC 3.2.2.8), encoded by SQU_RS12940.
- Water + Hypoxanthine + Nicotinamide adenine dinucleotide => proton + Nicotinamide adenine dinucleotide - reduced + Xanthine in the cytosol. hypoxanthine dehydrogenase (EC 1.17.1.4), encoded by SQU_RS15315 or SQU_RS15315.
- hydrogenphosphate + xanthosine <=> alpha-D-Ribose 1-phosphate + Xanthine in the cytosol. Purine-Nucleoside Phosphorylase (Xanthosine) (EC 2.4.2.-, 2.4.2.1), encoded by SQU_RS04570 or SQU_RS04575.
- Adenosine + hydrogenphosphate <=> Adenine + alpha-D-Ribose 1-phosphate in the cytosol. Purine-Nucleoside Phosphorylase (Adenosine) (EC 2.4.2.1), encoded by SQU_RS04575 or SQU_RS04570.
- Adenine + Water + proton => Hypoxanthine + Ammonium in the cytosol. adenine deaminase (EC 3.5.4.2), encoded by SQU_RS09580.
- ATP + GDP <=> ADP + GTP in the cytosol. Nucleoside-Diphosphate Kinase (ATP:GDP) (EC 2.7.4.6), encoded by SQU_RS08600.
- ATP + UDP <=> ADP + UTP in the cytosol. Nucleoside-Diphosphate Kinase (ATP:UDP) (EC 2.7.4.6), encoded by 1157412.3.927_16.peg.
- ATP + Ammonium + UTP => ADP + CTP + 2 proton + hydrogenphosphate in the cytosol. CTP Synthase (NH3) (EC 6.3.4.2), encoded by SQU_RS09215.
- Cytidine + UTP => CMP + proton + UDP in the cytosol. UTPcytidine 5-phosphotransferase (EC 2.7.1.48), encoded by SQU_RS07590.
- Reduced thioredoxin + UTP => dUTP + Water + Oxidized thioredoxin in the cytosol. ribonucleoside-triphosphate reductase (UTP) (EC 1.17.4.2), encoded by SQU_RS16150.
- AMP + dUTP <=> ADP + dUDP in the cytosol. adenylate kinase (dUTP), encoded by 1157412.3.219_17.peg.
- ATP + dUDP <=> ADP + dUTP in the cytosol. Nucleoside-Diphosphate Kinase (ATP:dUDP) (EC 2.7.4.6), encoded by SQU_RS08600.
- AMP + UTP <=> ADP + UDP in the cytosol. Uridine triphosphate:AMP phosphotransferase (EC 2.7.4.10), encoded by 1157412.3.219_17.peg.
- AMP + Water => Adenosine + hydrogenphosphate in the cytosol. 5-Nucleotidase (AMP) (EC 3.1.3.5), encoded by SQU_RS04190.
- ADP + Reduced thioredoxin => dADP + Water + Oxidized thioredoxin in the cytosol. Ribonucleoside-Diphosphate Reductase (ADP) (EC 1.17.4.1), encoded by SQU_RS06190 and SQU_RS06195 and (SQU_RS10920 or SQU_RS06200).
- AMP + dATP <=> ADP + dADP in the cytosol. adenylate kinase (dATP), encoded by 1157412.3.219_17.peg.
- dATP + GMP <=> dADP + GDP in the cytosol. guanylate kinase (GMPdATP) (EC 2.7.4.8), encoded by SQU_RS15435 or SQU_RS18325.
- ATP + dADP <=> ADP + dATP in the cytosol. Nucleoside-Diphosphate Kinase (ATP:dADP) (EC 2.7.4.6), encoded by SQU_RS08600.
- ATP + dAMP(2-) <=> ADP + dADP in the cytosol. ATP:AMP Phosphotransferase Ec:2.7.4.11, encoded by SQU_RS04760.
- GDP + Reduced thioredoxin => dGDP + Water + Oxidized thioredoxin in the cytosol. Ribonucleoside-Diphosphate Reductase (GDP) (EC 1.17.4.1), encoded by SQU_RS06190 and (SQU_RS10920 or SQU_RS06200) and SQU_RS06195.
- AMP + dGTP <=> ADP + dGDP in the cytosol. adenylate kinase (dGTP), encoded by 1157412.3.219_17.peg.
- ATP + dGMP <=> ADP + dGDP in the cytosol. Deoxyguanylate Kinase (dGMP:ATP) (EC 2.7.4.12, 2.7.4.13, 2.7.4.8), encoded by SQU_RS15435 or SQU_RS18325.
- ATP + dGDP <=> ADP + dGTP in the cytosol. Nucleoside-Diphosphate Kinase (ATP:dGDP) (EC 2.7.4.6), encoded by SQU_RS08600.
- Reduced thioredoxin + UDP => dUDP + Water + Oxidized thioredoxin in the cytosol. Ribonucleoside-Diphosphate Reductase (UDP) (EC 1.17.4.1), encoded by SQU_RS06195 and (SQU_RS06200 or SQU_RS10920) and SQU_RS06190.
- ATP + Reduced thioredoxin => dATP + Water + Oxidized thioredoxin in the cytosol. ribonucleoside-triphosphate reductase (ATP) (EC 1.17.4.2), encoded by SQU_RS16150.
- GTP + Reduced thioredoxin => dGTP + Water + Oxidized thioredoxin in the cytosol. ribonucleoside-triphosphate reductase (GTP) (EC 1.17.4.2), encoded by SQU_RS16150.
- ATP + proton + sulfate => 5-adenylyl sulfate(2-) + Diphosphate in the cytosol. Sulfate Adenylyltransferase (EC 2.7.7.4), encoded by 1157412.3.1206_11.peg.
- ATP + Thymidine => ADP + dTMP + proton in the cytosol. Thymidine Kinase (ATP:Thymidine) (EC 2.7.1.145, 2.7.1.21), encoded by SQU_RS15245.
- ATP + UMP => ADP + UDP in the cytosol. uridylate kinase (UMP) (EC 2.7.4.22), encoded by 1157412.3.2105_15.peg.
- L-aspartate + GTP + IMP => N6-(1,2-Dicarboxyethyl)-AMP + GDP + 2 proton + hydrogenphosphate in the cytosol. Adenylosuccinate Synthase (EC 6.3.4.4), encoded by 1157412.3.58.peg.
- Cytidine + ITP(3-) => CMP + proton + IDP(3-) in the cytosol. ITPcytidine 5-phosphotransferase (EC 2.7.4.14), encoded by SQU_RS11185.
- ATP + IDP(3-) <=> ADP + ITP(3-) in the cytosol. Nucleoside-Diphosphate Kinase (ATP:IDP) (EC 2.7.4.6), encoded by SQU_RS08600.
- 2-deoxyadenosine + Water + proton => Deoxyinosine + Ammonium in the cytosol. Deoxyadenosine Deaminase (EC 3.5.4.4), encoded by SQU_RS04510.
- ATP + 2-deoxyadenosine => ADP + dAMP(2-) + proton in the cytosol. Deoxyadenosine Kinase (EC 2.7.1.145, 2.7.1.74, 2.7.1.76), encoded by SQU_RS07200 and SQU_RS07200.
- dAMP(2-) + Water => 2-deoxyadenosine + hydrogenphosphate in the cytosol. 5-Nucleotidase (dAMP) (EC 3.1.3.5, 3.1.3.89), encoded by SQU_RS04190.
- ATP + GMP <=> ADP + GDP in the cytosol. Guanylate Kinase (GMP:ATP) (EC 2.7.4.8), encoded by SQU_RS18325 or SQU_RS15435.
- GMP + 2 proton + Nicotinamide adenine dinucleotide phosphate - reduced => IMP + Nicotinamide adenine dinucleotide phosphate + Ammonium in the cytosol. GMP Reductase (EC 1.7.1.7), encoded by 1157412.3.2134.peg.
- Water + IMP + Nicotinamide adenine dinucleotide => proton + Nicotinamide adenine dinucleotide - reduced + Xanthosine 5-phosphate in the cytosol. IMP Dehydrogenase (EC 1.1.1.205), encoded by 1157412.3.165_19.peg or 1157412.3.1789_19.peg.
- ATP + L-glutamine + Water + Xanthosine 5-phosphate => AMP + L-glutamate + GMP + 2 proton + Diphosphate in the cytosol. GMP Synthase (EC 6.3.5.2), encoded by 1157412.3.4_17.peg.
- GMP + Water => Guanosine + hydrogenphosphate in the cytosol. 5-Nucleotidase (GMP) (EC 3.1.3.5), encoded by SQU_RS04190.
- Guanosine + Water => Guanine + D-ribose in the cytosol. Guanosine ribohydrolase (EC 3.2.2.1), encoded by SQU_RS12940.
- Water + Xanthosine 5-phosphate => hydrogenphosphate + xanthosine in the cytosol. 5-Nucleotidase (XMP) (EC 3.1.3.5), encoded by SQU_RS04190.
- Water + xanthosine => D-ribose + Xanthine in the cytosol. Xanthosine hydrolase (EC 3.2.2.8), encoded by SQU_RS12940.
- dGMP + Water => Deoxyguanosine + hydrogenphosphate in the cytosol. 5-Nucleotidase (dGMP) (EC 3.1.3.5, 3.1.3.89), encoded by SQU_RS04190.
- ATP + Deoxyguanosine => ADP + dGMP + proton in the cytosol. ATP:Deoxyguanosine 5-Phosphotransferase (EC 2.7.1.113), encoded by SQU_RS07200 and SQU_RS07200.

Genes: SQU_RS04190, SQU_RS16865, SQU_RS09580, 1157412.3.219_17.peg, SQU_RS04760, SQU_RS15785, SQU_RS15900, 1157412.3.58.peg, SQU_RS09215, SQU_RS07590, SQU_RS11185, SQU_RS04510, SQU_RS07200, SQU_RS15435, SQU_RS18325, SQU_RS16200, SQU_RS15245, SQU_RS04570, SQU_RS04575, SQU_RS04520, 1157412.3.2134.peg, 1157412.3.4_17.peg, SQU_RS12940, SQU_RS15315, 1157412.3.165_19.peg, 1157412.3.1789_19.peg, SQU_RS08600, 1157412.3.927_16.peg, SQU_RS06190, SQU_RS06195, SQU_RS10920, SQU_RS06200, SQU_RS16150, 1157412.3.1206_11.peg, 1157412.3.1447_20.peg, 1157412.3.3013_20.peg, 1157412.3.2105_15.peg

Subsystem: Nucleotide interconversion